Gut microbiome atlas model msp_1257: Pantothenate and CoA biosynthesis
Organism: [Clostridium] sp. CAG:921 (metagenomic species pangenome msp_1257)
9 reactions.
The model file names no subsystems; reactions are grouped by the subsystem or pathway that their identifiers have in BiGG, VMH, KEGG or MetaCyc, so a group may be only a fragment of its pathway.

reaction | equation | compartment | EC | gene rule | PMID
rxn00898: 2,3-Dihydroxy-3-methylbutanoate hydro-lyase | 2,3-Dihydroxy-isovalerate -> H2O + 3-Methyl-2-oxobutanoate | cytosol | 4.2.1.9 | - | -
rxn02128: ATP:pantothenate 4'-phosphotransferase | ATP + Pantetheine -> ADP + Phosphopantetheine | cytosol | 2.7.1.33, 2.7.1.34 | - | -
rxn02175: ATP:pantetheine-4'-phosphate adenylyltransferase | ATP + Phosphopantetheine <-> PPi + Dephospho-CoA | cytosol | 2.7.7.3 | - | -
rxn00100: ATP:dephospho-CoA 3'-phosphotransferase | ATP + Dephospho-CoA -> ADP + CoA | cytosol | 2.7.1.24 | - | -
rxn03047: ATP:pantothenate 4'-phosphotransferase | ATP + N-Pantothenoylcysteine <-> ADP + (R)-4'-Phosphopantothenoyl-L-cysteine | cytosol | 2.7.1.33 | - | -
rxn02341: N-[(R)-4'-Phosphopantothenoyl]-L-cysteine carboxy-lyase | H+ + (R)-4'-Phosphopantothenoyl-L-cysteine -> CO2 + Phosphopantetheine | cytosol | 4.1.1.36 | - | -
rxn06023: CoA:apo-[acyl-carrier-protein] pantetheinephosphotransferase | CoA + apo-ACP -> Adenosine 3-5-bisphosphate + ACP | cytosol | 2.7.8.7 | - | -
rxn12510: ATP:pantothenate 4'-phosphotransferase | ATP + PAN -> ADP + 4-phosphopantothenate | cytosol | 2.7.1.33 | - | -
rxn12512: (R)-4'-Phosphopantothenate:L-cysteine ligase | ATP + L-Cysteine + 4-phosphopantothenate -> PPi + AMP + (R)-4'-Phosphopantothenoyl-L-cysteine | cytosol | 6.3.2.5 | - | -